AGORA2 Streptococcus agalactiae PR06: Vitamin B2 metabolism
Organism: Streptococcus agalactiae PR06
12 reactions and 14 genes.

reaction | equation | compartment | EC | gene rule | PMID
3,4-Dihydroxy-2-butanone-4-phosphate synthase | D-ribulose 5-phosphate(2-) → 3,4-dihydroxy-2-butanone 4-phosphate + Formate + H+ | cytosol | 4.1.99.12 | 1279012.3.1345_6.peg | -
riboflavin synthase | 4-(1-D-Ribitylamino)-5-aminouracil + 3,4-dihydroxy-2-butanone 4-phosphate → 6,7-Dimethyl-8-(1-D-ribityl)lumazine + 2 H2O + phosphate | cytosol | 2.5.1.9 | 1279012.3.1346_8.peg | -
riboflavin synthase | 2 6,7-Dimethyl-8-(1-D-ribityl)lumazine → 4-(1-D-Ribitylamino)-5-aminouracil + Riboflavin | cytosol | 2.5.1.9 | 1279012.3.1344_10.peg | -
Riboflavin Kinase | ATP + Riboflavin → ADP + FMN + H+ | cytosol | 2.7.1.26 | 1279012.3.779_19_17.peg | -
FMN Adenylyltransferase | ATP + FMN + H+ → FAD + Diphosphate | cytosol | 2.7.7.2 | 1279012.3.779_19_17.peg | -
FMN reductase | FMN + H+ + NADH → Reduced FMN + NAD+ | cytosol | 1.5.1.29 | WP_000673642.1 or WP_000766632.1 | -
diaminohydroxyphosphoribosylaminopryrimidine deaminase (25drapp) | 2,5-Diamino-6-(ribosylamino)-4-(3H)-pyrimidinone 5-phosphate + H2O + H+ → 5-Amino-6-(5-phosphoribosylamino)uracil + Ammonium | cytosol | 3.5.4.26 | 1279012.3.1343_2_5.peg | -
5-amino-6-(5-phosphoribosylamino)uracil reductase | 5-Amino-6-(5-phosphoribosylamino)uracil + H+ + NADPH → 5-Amino-6-(5-phosphoribitylamino)uracil + NADP+ | cytosol | 1.1.1.193 | 1279012.3.1343_2_5.peg | -
pyrimidine phosphatase | 5-Amino-6-(5-phosphoribitylamino)uracil + H2O → 4-(1-D-Ribitylamino)-5-aminouracil + phosphate | cytosol | 3.1.3.- | - | -
GTP cyclohydrolase II | GTP + 3 H2O → 2,5-Diamino-6-hydroxy-4-(5-phosphoribosylamino)-pyrimidine + Formate + 2 H+ + Diphosphate | cytosol | 3.5.4.25 | 1279012.3.1345_6.peg | -
diaminohydroxyphosphoribosylaminopyrimidine deaminase | 2,5-Diamino-6-hydroxy-4-(5-phosphoribosylamino)-pyrimidine + H2O + H+ → 5-Amino-6-(5-phosphoribosylamino)uracil + Ammonium | cytosol | 3.5.4.26 | G423_RS0106805 and G423_RS0106805 | -
GTP diphosphokinase | ATP + GTP → AMP + Guanosine 3-diphosphate 5-triphosphate + H+ | cytosol | 2.7.6.5 | G423_RS0104735 or (WP_000449644.1 or G423_RS0109735 or G423_RS0107740 or WP_000061344.1 or QOR44_RS09180) | -

Genes: 1279012.3.1343_2_5.peg, 1279012.3.1345_6.peg, G423_RS0106805, 1279012.3.779_19_17.peg, WP_000673642.1, WP_000766632.1, G423_RS0104735, WP_000449644.1, G423_RS0109735, G423_RS0107740, WP_000061344.1, QOR44_RS09180, 1279012.3.1346_8.peg, 1279012.3.1344_10.peg